AGORA2 Brevibacillus brevis NBRC 100599: Glycerophospholipid metabolism (part 2 of 2)
Organism: Brevibacillus brevis NBRC 100599
178 reactions and 30 genes.

90. anteisoheptadecanoyl-Diacylglycerol kinase (IAHDGK), EC 2.7.1.107
   1,2-Dianteisoheptadecanoyl-sn-glycerol + ATP -> ADP + H+ + 1,2-dianteisoheptadecanoyl-sn-glycerol 3-phosphate (14-methyl-hexadecanoyl, anteiso-C17)  (cytosol)
   Genes: g.1051.peg.1566

91. isotetradecanoyl-glycerol-3-phosphate O-acyltransferase (G3PATI14), EC 2.3.1.15
   Glycerol 3-phosphate + H+ + fa1coa,Iso-C14:0 CoA Isotetradecanoyl-CoA -> 1-isotetradecanoyl-sn-glycerol 3-phosphate (12-methyl-tridecanoyl, iso-C14) + CoA  (cytosol)
   Genes: g.1051.peg.2095 and g.1051.peg.1049

92. isotetradecanoyl-1-acylglycerol-3-phosphate O-acyltransferase (ACOAAGPATI14), EC 2.3.1.51
   1-isotetradecanoyl-sn-glycerol 3-phosphate (12-methyl-tridecanoyl, iso-C14) + fa1coa,Iso-C14:0 CoA Isotetradecanoyl-CoA -> CoA + H+ + 1,2-diisotetradecanoyl-sn-glycerol 3-phosphate (12-methyl-tridecanoyl, iso-C14)  (cytosol)
   Genes: g.1051.peg.1997

93. isotetradecanoyl-phosphatidate cytidylyltransferase (DASYNI14), EC 2.7.7.41
   CTP + H+ + 1,2-diisotetradecanoyl-sn-glycerol 3-phosphate (12-methyl-tridecanoyl, iso-C14) -> CDP-1,2-diisotetradecanoylglycerol (12-methyl-tridecanoyl, iso-C14) + Diphosphate  (cytosol)
   Genes: g.1051.peg.2178

94. isotetradecanoyl-CDPdiacylglycerolsn-glycerol-3-phosphate 3-phosphatidyltransferase (PGSAI14), EC 2.7.8.5
   CDP-1,2-diisotetradecanoylglycerol (12-methyl-tridecanoyl, iso-C14) + Glycerol 3-phosphate -> CMP + H+ + Phosphatidylglycerophosphate (12-methyltridecanoyl, iso-C14)  (cytosol)
   Genes: g.1051.peg.2117 or g.1051.peg.4202

95. isotetradecanoyl-CDPdiacylglycerol-serine O-phosphatidyltransferase (PSSAI14), EC 2.7.8.8
   CDP-1,2-diisotetradecanoylglycerol (12-methyl-tridecanoyl, iso-C14) + L-serine -> CMP + H+ + Phosphatidylserine (12-methyl-tridecanoyl, iso-C14)  (cytosol)
   Genes: g.1051.peg.1973

96. isotetradecanoyl-phosphatidylserine decarboxylase (PSDI14), EC 4.1.1.65
   H+ + Phosphatidylserine (12-methyl-tridecanoyl, iso-C14) -> CO2 + Phosphatidylethanolamine (12-methyl-tridecanoyl, iso-C14)  (cytosol)
   Genes: g.1051.peg.5069

97. isopentadecanoyl-glycerol-3-phosphate O-acyltransferase (G3PATI15), EC 2.3.1.15
   Glycerol 3-phosphate + H+ + fa3coa,Iso-C15:0 CoA Isopentadecanoyl-CoA -> 1-isopentadecanoyl-sn-glycerol 3-phosphate (13-methyl-tetradecanoyl, iso-C15) + CoA  (cytosol)
   Genes: g.1051.peg.1049 and g.1051.peg.2095

98. isopentadecanoyl-1-acylglycerol-3-phosphate O-acyltransferase (ACOAAGPATI15), EC 2.3.1.51
   1-isopentadecanoyl-sn-glycerol 3-phosphate (13-methyl-tetradecanoyl, iso-C15) + fa3coa,Iso-C15:0 CoA Isopentadecanoyl-CoA -> CoA + H+ + 1,2-diisopentadecanoyl-sn-glycerol 3-phosphate (13-methyl-tetradecanoyl, iso-C15)  (cytosol)
   Genes: g.1051.peg.1997

99. isopentadecanoyl-phosphatidate cytidylyltransferase (DASYNI15), EC 2.7.7.41
   CTP + H+ + 1,2-diisopentadecanoyl-sn-glycerol 3-phosphate (13-methyl-tetradecanoyl, iso-C15) -> CDP-1,2-diisopentadecanoylglycerol (13-methyl-tetradecanoyl, iso-C15) + Diphosphate  (cytosol)
   Genes: g.1051.peg.2178

100. isopentadecanoyl-CDPdiacylglycerolsn-glycerol-3-phosphate 3-phosphatidyltransferase (PGSAI15), EC 2.7.8.5
   CDP-1,2-diisopentadecanoylglycerol (13-methyl-tetradecanoyl, iso-C15) + Glycerol 3-phosphate -> CMP + H+ + Phosphatidylglycerophosphate (13-methyltetradecanoyl, iso-C15)  (cytosol)
   Genes: g.1051.peg.4202 or g.1051.peg.2117

101. isopentadecanoyl-CDPdiacylglycerol-serine O-phosphatidyltransferase (PSSAI15), EC 2.7.8.8
   CDP-1,2-diisopentadecanoylglycerol (13-methyl-tetradecanoyl, iso-C15) + L-serine -> CMP + H+ + Phosphatidylserine (13-methyl-tetradecanoyl, iso-C15)  (cytosol)
   Genes: g.1051.peg.1973

102. isopentadecanoyl-phosphatidylserine decarboxylase (PSDI15), EC 4.1.1.65
   H+ + Phosphatidylserine (13-methyl-tetradecanoyl, iso-C15) -> CO2 + Phosphatidylethanolamine (13-methyl-tetradecanoyl, iso-C15)  (cytosol)
   Genes: g.1051.peg.5069

103. isohexadecanoyl-glycerol-3-phosphate O-acyltransferase (G3PATI16), EC 2.3.1.15
   Glycerol 3-phosphate + H+ + fa6coa,Iso-C16:0 CoA Isohexadecanoyl-CoA -> 1-isohexadecanoyl-sn-glycerol 3-phosphate (14-methyl-pentadecanoyl, iso-C16) + CoA  (cytosol)
   Genes: g.1051.peg.2095 and g.1051.peg.1049

104. isohexadecanoyl-1-acylglycerol-3-phosphate O-acyltransferase (ACOAAGPATI16), EC 2.3.1.51
   1-isohexadecanoyl-sn-glycerol 3-phosphate (14-methyl-pentadecanoyl, iso-C16) + fa6coa,Iso-C16:0 CoA Isohexadecanoyl-CoA -> CoA + H+ + 1,2-diisohexadecanoyl-sn-glycerol 3-phosphate (14-methyl-pentadecanoyl, iso-C16)  (cytosol)
   Genes: g.1051.peg.1997

105. isohexadecanoyl-phosphatidate cytidylyltransferase (DASYNI16), EC 2.7.7.41
   CTP + H+ + 1,2-diisohexadecanoyl-sn-glycerol 3-phosphate (14-methyl-pentadecanoyl, iso-C16) -> CDP-1,2-diisohexadecanoylglycerol (14-methyl-pentadecanoyl, iso-C16) + Diphosphate  (cytosol)
   Genes: g.1051.peg.2178

106. isohexadecanoyl-CDPdiacylglycerolsn-glycerol-3-phosphate 3-phosphatidyltransferase (PGSAI16), EC 2.7.8.5
   CDP-1,2-diisohexadecanoylglycerol (14-methyl-pentadecanoyl, iso-C16) + Glycerol 3-phosphate -> CMP + H+ + Phosphatidylglycerophosphate (14-methylpentadecanoyl, iso-C16)  (cytosol)
   Genes: g.1051.peg.2117 or g.1051.peg.4202

107. isohexadecanoyl-CDPdiacylglycerol-serine O-phosphatidyltransferase (PSSAI16), EC 2.7.8.8
   CDP-1,2-diisohexadecanoylglycerol (14-methyl-pentadecanoyl, iso-C16) + L-serine -> CMP + H+ + Phosphatidylserine (14-methyl-pentadecanoyl, iso-C16)  (cytosol)
   Genes: g.1051.peg.1973

108. isohexadecanoyl-phosphatidylserine decarboxylase (PSDI16), EC 4.1.1.65
   H+ + Phosphatidylserine (14-methyl-pentadecanoyl, iso-C16) -> CO2 + Phosphatidylethanolamine (14-methyl-pentadecanoyl, iso-C16)  (cytosol)
   Genes: g.1051.peg.5069

109. isoheptadecanoyl-glycerol-3-phosphate O-acyltransferase (G3PATI17), EC 2.3.1.15
   Glycerol 3-phosphate + fa11coa, Iso-C17:0 CoA Isoheptadecanoyl-CoA -> 1-isoheptadecanoyl-sn-glycerol 3-phosphate (15-methyl-hexadecanoyl, iso-C17) + CoA  (cytosol)
   Genes: g.1051.peg.1049 and g.1051.peg.2095

110. isoheptadecanoyl-1-acylglycerol-3-phosphate O-acyltransferase (ACOAAGPATI17), EC 2.3.1.51
   1-isoheptadecanoyl-sn-glycerol 3-phosphate (15-methyl-hexadecanoyl, iso-C17) + fa11coa, Iso-C17:0 CoA Isoheptadecanoyl-CoA -> CoA + 1,2-diisoheptadecanoyl-sn-glycerol 3-phosphate (15-methyl-hexadecanoyl, iso-C17)  (cytosol)
   Genes: g.1051.peg.1997

111. isoheptadecanoyl-phosphatidate cytidylyltransferase (DASYNI17), EC 2.7.7.41
   CTP + H+ + 1,2-diisoheptadecanoyl-sn-glycerol 3-phosphate (15-methyl-hexadecanoyl, iso-C17) -> CDP-1,2-diisoheptadecanoylglycerol (15-methyl-hexadecanoyl, iso-C17) + Diphosphate  (cytosol)
   Genes: g.1051.peg.2178

112. isoheptadecanoyl-CDPdiacylglycerolsn-glycerol-3-phosphate 3-phosphatidyltransferase (PGSAI17), EC 2.7.8.5
   CDP-1,2-diisoheptadecanoylglycerol (15-methyl-hexadecanoyl, iso-C17) + Glycerol 3-phosphate -> CMP + H+ + Phosphatidylglycerophosphate (15-methyl-hexadecanoyl, iso-C17)  (cytosol)
   Genes: g.1051.peg.2117 or g.1051.peg.4202

113. isoheptadecanoyl-Phosphatidylglycerophosphate phosphohydrolase (PGPPI17), EC 3.1.3.27
   H2O + Phosphatidylglycerophosphate (15-methyl-hexadecanoyl, iso-C17) -> Phosphatidylglycerol (15-methyl-hexadecanoyl, iso-C17) + phosphate  (cytosol)

114. isoheptadecanoyl-CDPdiacylglycerol-serine O-phosphatidyltransferase (PSSAI17), EC 2.7.8.8
   CDP-1,2-diisoheptadecanoylglycerol (15-methyl-hexadecanoyl, iso-C17) + L-serine -> CMP + H+ + Phosphatidylserine (15-methyl-hexadecanoyl, iso-C17)  (cytosol)
   Genes: g.1051.peg.1973

115. isoheptadecanoyl-phosphatidylserine decarboxylase (PSDI17), EC 4.1.1.65
   H+ + Phosphatidylserine (15-methyl-hexadecanoyl, iso-C17) -> CO2 + Phosphatidylethanolamine (15-methyl-hexadecanoyl, iso-C17)  (cytosol)
   Genes: g.1051.peg.5069

116. isoheptadecanoyl-phosphatidic acid phosphatase (PAI17P), EC 3.1.3.4
   H2O + 1,2-diisoheptadecanoyl-sn-glycerol 3-phosphate (15-methyl-hexadecanoyl, iso-C17) -> 1,2-Diisoheptadecanoyl-sn-glycerol + phosphate  (cytosol)

117. isoheptadecanoyl-Diacylglycerol kinase (IHDGK), EC 2.7.1.107
   1,2-Diisoheptadecanoyl-sn-glycerol + ATP -> ADP + H+ + 1,2-diisoheptadecanoyl-sn-glycerol 3-phosphate (15-methyl-hexadecanoyl, iso-C17)  (cytosol)
   Genes: g.1051.peg.1566

118. glycerol-3-phosphate cytidylyltransferase (G3PCT), EC 2.7.7.39
   CTP + Glycerol 3-phosphate + H+ -> CDPglycerol + Diphosphate  (cytosol)

119. Glycerol-3-Phosphate Dehydrogenase (NAD) (G3PD1), EC 1.1.1.94
   Glycerol 3-phosphate + NAD+ <-> Dihydroxyacetone phosphate + H+ + NADH  (cytosol)
   Genes: g.1051.peg.1994 or g.1051.peg.1994

120. Alkaline Phosphatase (ALKP), EC 3.1.3.1
   Dihydroxyacetone phosphate + H2O -> glycerone + phosphate  (cytosol)
   Genes: g.1051.peg.4600 or g.1051.peg.1043 or g.1051.peg.274

121. glycerol-3-phosphate dehydrogenase (NADP) (G3PD2), EC 1.1.1.94
   Glycerol 3-phosphate + NADP+ -> Dihydroxyacetone phosphate + H+ + NADPH  (cytosol)
   Genes: g.1051.peg.1994 or g.1051.peg.1994

122. glycerol-3-phosphate dehydrogenase (ubiquinone-8) (G3PD5), EC 1.1.99.5
   Glycerol 3-phosphate + Ubiquinone-8 -> Dihydroxyacetone phosphate + Ubiquinol-8  (cytosol)
   Genes: g.1051.peg.4408

123. glycerol-3-phosphate dehydrogenase (menaquinone-8) (G3PD6), EC 1.1.99.5
   Glycerol 3-phosphate + Menaquinone 8 -> Dihydroxyacetone phosphate + Menaquinol 8  (cytosol)
   Genes: g.1051.peg.4408

124. glycerol-3-phosphate dehydrogenase (demethylmenaquinone-8) (G3PD7), EC 1.1.99.5
   2-Demethylmenaquinone 8 + Glycerol 3-phosphate -> 2-Demethylmenaquinol 8 + Dihydroxyacetone phosphate  (cytosol)
   Genes: g.1051.peg.4408

125. glycerol 3 phosphate dehydrogenase FAD irreversible (G3PD8i)
   FAD + Glycerol 3-phosphate -> Dihydroxyacetone phosphate + FADH2  (cytosol)
   Genes: g.1051.peg.4408 or g.1051.peg.3428

126. Phosphatidylserine syntase (n-C18:0) (PSSA180), EC 2.7.8.8
   CDP-1,2-dioctadecanoylglycerol + L-serine -> CMP + H+ + phosphatidylserine (dioctadecanoyl, n-C18:0)  (cytosol)
   Genes: g.1051.peg.1973

127. Phosphatidylserine decarboxylase (n-C18:0) (PSD180), EC 4.1.1.65
   H+ + phosphatidylserine (dioctadecanoyl, n-C18:0) -> CO2 + phosphatidylethanolamine (dioctadecanoyl, n-C18:0)  (cytosol)
   Genes: g.1051.peg.5069

128. 6-carboxyhexanoate-CoA ligase (CHCOAL), EC 6.2.1.14
   ATP + CoA + Pimelate -> AMP + Pimeloyl-CoA + Diphosphate  (cytosol)

129. diacylglycerol kinase (n-C12:0) (DAGK120), EC 2.7.1.107
   1,2-Diacyl-sn-glycerol (didodecanoyl, n-C12:0) + ATP -> ADP + H+ + 1,2-didodecanoyl-sn-glycerol 3-phosphate  (cytosol)
   Genes: g.1051.peg.1566

130. diacylglycerol kinase (n-C14:0) (DAGK140), EC 2.7.1.107
   1,2-Diacyl-sn-glycerol (ditetradecanoyl, n-C14:0) + ATP -> ADP + H+ + 1,2-ditetradecanoyl-sn-glycerol 3-phosphate  (cytosol)
   Genes: g.1051.peg.1566

131. diacylglycerol kinase (n-C14:1) (DAGK141), EC 2.7.1.107
   1,2-Diacyl-sn-glycerol (ditetradec-7-enoyl, n-C14:1) + ATP -> ADP + H+ + 1,2-ditetradec-7-enoyl-sn-glycerol 3-phosphate  (cytosol)
   Genes: g.1051.peg.1566

132. diacylglycerol kinase (n-C16:0) (DAGK160), EC 2.7.1.107
   1,2-Diacyl-sn-glycerol (dihexadecanoyl, n-C16:0) + ATP -> ADP + H+ + 1,2-dihexadecanoyl-sn-glycerol 3-phosphate  (cytosol)
   Genes: g.1051.peg.1566

133. diacylglycerol kinase (n-C16:1) (DAGK161), EC 2.7.1.107
   1,2-Diacyl-sn-glycerol (dihexadec-9-enoyl, n-C16:1) + ATP -> ADP + H+ + 1,2-dihexadec-9-enoyl-sn-glycerol 3-phosphate  (cytosol)
   Genes: g.1051.peg.1566

134. diacylglycerol kinase (n-C18:0) (DAGK180), EC 2.7.1.107
   1,2-Diacyl-sn-glycerol (dioctadecanoyl, n-C18:0) + ATP -> ADP + H+ + 1,2-dioctadecanoyl-sn-glycerol 3-phosphate  (cytosol)
   Genes: g.1051.peg.1566

135. diacylglycerol kinase (n-C18:1) (DAGK181), EC 2.7.1.107
   1,2-Diacyl-sn-glycerol (dioctadec-11-enoyl, n-C18:1) + ATP -> ADP + H+ + 1,2-dioctadec-11-enoyl-sn-glycerol 3-phosphate  (cytosol)
   Genes: g.1051.peg.1566

136. Glycerophosphodiester Phosphodiesterase (Glycerophosphocholine) (GPDDA1), EC 3.1.4.2, 3.1.4.46
   sn-Glycero-3-phosphocholine + H2O -> Choline + Glycerol 3-phosphate + H+  (cytosol)
   Genes: g.1051.peg.1667 or g.1051.peg.2431 or g.1051.peg.4772 or g.1051.peg.5470 or g.1051.peg.2408

137. anteisopentadecanoyl-Diacylglycerol kinase (IAPDGK), EC 2.7.1.107
   1,2-Dianteisopentadecanoyl-sn-glycerol + ATP -> ADP + H+ + 1,2-dianteisopentadecanoyl-sn-glycerol 3-phosphate (12-methyl-tetradecanoyl, anteiso-C15)  (cytosol)
   Genes: g.1051.peg.1566

138. isohexadecanoyl-Diacylglycerol kinase (IHXDGK), EC 2.7.1.107
   1,2-Diisohexadecanoyl-sn-glycerol + ATP -> ADP + H+ + 1,2-diisohexadecanoyl-sn-glycerol 3-phosphate (14-methyl-pentadecanoyl, iso-C16)  (cytosol)
   Genes: g.1051.peg.1566

139. isopentadecanoyl-Diacylglycerol kinase (IPDGK), EC 2.7.1.107
   1,2-Diisopentadecanoyl-sn-glycerol + ATP -> ADP + H+ + 1,2-diisopentadecanoyl-sn-glycerol 3-phosphate (13-methyl-tetradecanoyl, iso-C15)  (cytosol)
   Genes: g.1051.peg.1566

140. isotetradecanoyl-Diacylglycerol kinase (ITDGK), EC 2.7.1.107
   1,2-Diisotetradecanoyl-sn-glycerol + ATP -> ADP + H+ + 1,2-diisotetradecanoyl-sn-glycerol 3-phosphate (12-methyl-tridecanoyl, iso-C14)  (cytosol)
   Genes: g.1051.peg.1566

141. Lysophospholipase L1 (2-acylglycerophosphoethanolamine, n-C12:0) (LPLIPAL1E120), EC 3.1.1.5
   1-Acyl-sn-glycero-3-phosphoethanolamine (n-C12:0) + H2O -> laurate + sn-Glycero-3-phosphoethanolamine + H+  (cytosol)
   Genes: g.1051.peg.3328

142. Glycerophosphodiester phosphodiesterase (Glycerophosphoethanolamine) (GPDDA2), EC 3.1.4.46
   sn-Glycero-3-phosphoethanolamine + H2O -> Ethanolamine + Glycerol 3-phosphate + H+  (cytosol)
   Genes: g.1051.peg.1667 or g.1051.peg.4772 or g.1051.peg.2431 or g.1051.peg.5470 or g.1051.peg.2408

143. Lysophospholipase L1 (2-acylglycerophosphoethanolamine, n-C14:0) (LPLIPAL1E140), EC 3.1.1.5
   1-Acyl-sn-glycero-3-phosphoethanolamine (n-C14:0) + H2O -> sn-Glycero-3-phosphoethanolamine + H+ + tetradecanoate (n-C14:0)  (cytosol)
   Genes: g.1051.peg.3328

144. Lysophospholipase L1 (2-acylglycerophosphoethanolamine, n-C14:1) (LPLIPAL1E141), EC 3.1.1.5
   1-Acyl-sn-glycero-3-phosphoethanolamine (n-C14:1) + H2O -> sn-Glycero-3-phosphoethanolamine + H+ + tetradecenoate (n-C14:1)  (cytosol)
   Genes: g.1051.peg.3328

145. Lysophospholipase L1 (2-acylglycerophosphoethanolamine, n-C16:0) (LPLIPAL1E160), EC 3.1.1.5
   1-Acyl-sn-glycero-3-phosphoethanolamine (n-C16:0) + H2O -> sn-Glycero-3-phosphoethanolamine + H+ + Hexadecanoate (n-C16:0)  (cytosol)
   Genes: g.1051.peg.3328

146. Lysophospholipase L1 (2-acylglycerophosphoethanolamine, n-C16:1) (LPLIPAL1E161), EC 3.1.1.5
   1-Acyl-sn-glycero-3-phosphoethanolamine (n-C16:1) + H2O -> sn-Glycero-3-phosphoethanolamine + H+ + Hexadecenoate (n-C16:1)  (cytosol)
   Genes: g.1051.peg.3328

147. Lysophospholipase L1 (2-acylglycerophosphoethanolamine, n-C18:0) (LPLIPAL1E180), EC 3.1.1.5
   1-Acyl-sn-glycero-3-phosphoethanolamine (n-C18:0) + H2O -> sn-Glycero-3-phosphoethanolamine + H+ + octadecanoate (n-C18:0)  (cytosol)
   Genes: g.1051.peg.3328

148. Lysophospholipase L1 (2-acylglycerophosphoethanolamine, n-C18:1) (LPLIPAL1E181), EC 3.1.1.5
   1-Acyl-sn-glycero-3-phosphoethanolamine (n-C18:1) + H2O -> sn-Glycero-3-phosphoethanolamine + H+ + octadecenoate (n-C18:1)  (cytosol)
   Genes: g.1051.peg.3328

149. Lysophospholipase L1 (2-acylglycerophosphoglycerol, n-C12:0) (LPLIPAL1G120), EC 3.1.1.5
   1-Acyl-sn-glycero-3-phosphoglycerol (n-C12:0) + H2O -> laurate + Glycerophosphoglycerol + H+  (cytosol)
   Genes: g.1051.peg.3328

150. Glycerophosphodiester phosphodiesterase (Glycerophosphoglycerol) (GPDDA4), EC 3.1.4.46
   Glycerophosphoglycerol + H2O -> Glycerol 3-phosphate + Glycerol + H+  (cytosol)
   Genes: g.1051.peg.5470 or g.1051.peg.2408 or g.1051.peg.1667 or g.1051.peg.4772 or g.1051.peg.2431

151. Lysophospholipase L1 (2-acylglycerophosphoglycerol, n-C14:0) (LPLIPAL1G140), EC 3.1.1.5
   1-Acyl-sn-glycero-3-phosphoglycerol (n-C14:0) + H2O -> Glycerophosphoglycerol + H+ + tetradecanoate (n-C14:0)  (cytosol)
   Genes: g.1051.peg.3328

152. Lysophospholipase L1 (2-acylglycerophosphoglycerol, n-C14:1) (LPLIPAL1G141), EC 3.1.1.5
   1-Acyl-sn-glycero-3-phosphoglycerol (n-C14:1) + H2O -> Glycerophosphoglycerol + H+ + tetradecenoate (n-C14:1)  (cytosol)
   Genes: g.1051.peg.3328

153. Lysophospholipase L1 (2-acylglycerophosphoglycerol, n-C16:0) (LPLIPAL1G160), EC 3.1.1.5
   1-Acyl-sn-glycero-3-phosphoglycerol (n-C16:0) + H2O -> Glycerophosphoglycerol + H+ + Hexadecanoate (n-C16:0)  (cytosol)
   Genes: g.1051.peg.3328

154. Lysophospholipase L1 (2-acylglycerophosphoglycerol, n-C16:1) (LPLIPAL1G161), EC 3.1.1.5
   1-Acyl-sn-glycero-3-phosphoglycerol (n-C16:1) + H2O -> Glycerophosphoglycerol + H+ + Hexadecenoate (n-C16:1)  (cytosol)
   Genes: g.1051.peg.3328

155. Lysophospholipase L1 (2-acylglycerophosphoglycerol, n-C18:0) (LPLIPAL1G180), EC 3.1.1.5
   1-Acyl-sn-glycero-3-phosphoglycerol (n-C18:0) + H2O -> Glycerophosphoglycerol + H+ + octadecanoate (n-C18:0)  (cytosol)
   Genes: g.1051.peg.3328

156. Lysophospholipase L1 (2-acylglycerophosphoglycerol, n-C18:1) (LPLIPAL1G181), EC 3.1.1.5
   1-Acyl-sn-glycero-3-phosphoglycerol (n-C18:1) + H2O -> Glycerophosphoglycerol + H+ + octadecenoate (n-C18:1)  (cytosol)
   Genes: g.1051.peg.3328

157. Lysophospholipase L2 (2-acylglycerophosphotidate, n-C12:0) (LPLIPAL2A120), EC 3.1.1.5
   2-dodecanoyl-sn-glycerol 3-phosphate + H2O -> laurate + Glycerol 3-phosphate + 2 H+  (cytosol)
   Genes: g.1051.peg.3328

158. Lysophospholipase L2 (2-acylglycerophosphotidate, n-C14:0) (LPLIPAL2A140), EC 3.1.1.5
   2-tetradecanoyl-sn-glycerol 3-phosphate + H2O -> Glycerol 3-phosphate + 2 H+ + tetradecanoate (n-C14:0)  (cytosol)
   Genes: g.1051.peg.3328

159. Lysophospholipase L2 (2-acylglycerophosphotidate, n-C14:1) (LPLIPAL2A141), EC 3.1.1.5
   2-tetradec-7-enoyl-sn-glycerol 3-phosphate + H2O -> Glycerol 3-phosphate + 2 H+ + tetradecenoate (n-C14:1)  (cytosol)
   Genes: g.1051.peg.3328

160. Lysophospholipase L2 (2-acylglycerophosphotidate, n-C16:0) (LPLIPAL2A160), EC 3.1.1.5
   2-hexadecanoyl-sn-glycerol 3-phosphate + H2O -> Glycerol 3-phosphate + 2 H+ + Hexadecanoate (n-C16:0)  (cytosol)
   Genes: g.1051.peg.3328

161. Lysophospholipase L2 (2-acylglycerophosphotidate, n-C16:1) (LPLIPAL2A161), EC 3.1.1.5
   2-hexadec-9-enoyl-sn-glycerol 3-phosphate + H2O -> Glycerol 3-phosphate + 2 H+ + Hexadecenoate (n-C16:1)  (cytosol)
   Genes: g.1051.peg.3328

162. Lysophospholipase L2 (2-acylglycerophosphotidate, n-C18:0) (LPLIPAL2A180), EC 3.1.1.5
   2-octadecanoyl-sn-glycerol 3-phosphate + H2O -> Glycerol 3-phosphate + 2 H+ + octadecanoate (n-C18:0)  (cytosol)
   Genes: g.1051.peg.3328

163. Lysophospholipase L2 (2-acylglycerophosphotidate, n-C18:1) (LPLIPAL2A181), EC 3.1.1.5
   2-octadec-11-enoyl-sn-glycerol 3-phosphate + H2O -> Glycerol 3-phosphate + 2 H+ + octadecenoate (n-C18:1)  (cytosol)
   Genes: g.1051.peg.3328

164. Lysophospholipase L2 (2-acylglycerophosphoethanolamine, n-C12:0) (LPLIPAL2E120), EC 3.1.1.5
   2-Acyl-sn-glycero-3-phosphoethanolamine (n-C12:0) + H2O -> laurate + sn-Glycero-3-phosphoethanolamine + H+  (cytosol)
   Genes: g.1051.peg.3328

165. Lysophospholipase L2 (2-acylglycerophosphoethanolamine, n-C14:0) (LPLIPAL2E140), EC 3.1.1.5
   2-Acyl-sn-glycero-3-phosphoethanolamine (n-C14:0) + H2O -> sn-Glycero-3-phosphoethanolamine + H+ + tetradecanoate (n-C14:0)  (cytosol)
   Genes: g.1051.peg.3328

166. Lysophospholipase L2 (2-acylglycerophosphoethanolamine, n-C14:1) (LPLIPAL2E141), EC 3.1.1.5
   2-Acyl-sn-glycero-3-phosphoethanolamine (n-C14:1) + H2O -> sn-Glycero-3-phosphoethanolamine + H+ + tetradecenoate (n-C14:1)  (cytosol)
   Genes: g.1051.peg.3328

167. Lysophospholipase L2 (2-acylglycerophosphoethanolamine, n-C16:0) (LPLIPAL2E160), EC 3.1.1.5
   2-Acyl-sn-glycero-3-phosphoethanolamine (n-C16:0) + H2O -> sn-Glycero-3-phosphoethanolamine + H+ + Hexadecanoate (n-C16:0)  (cytosol)
   Genes: g.1051.peg.3328

168. Lysophospholipase L2 (2-acylglycerophosphoethanolamine, n-C16:1) (LPLIPAL2E161), EC 3.1.1.5
   2-Acyl-sn-glycero-3-phosphoethanolamine (n-C16:1) + H2O -> sn-Glycero-3-phosphoethanolamine + H+ + Hexadecenoate (n-C16:1)  (cytosol)
   Genes: g.1051.peg.3328

169. Lysophospholipase L2 (2-acylglycerophosphoethanolamine, n-C18:0) (LPLIPAL2E180), EC 3.1.1.5
   2-Acyl-sn-glycero-3-phosphoethanolamine (n-C18:0) + H2O -> sn-Glycero-3-phosphoethanolamine + H+ + octadecanoate (n-C18:0)  (cytosol)
   Genes: g.1051.peg.3328

170. Lysophospholipase L2 (2-acylglycerophosphoethanolamine, n-C18:1) (LPLIPAL2E181), EC 3.1.1.5
   2-Acyl-sn-glycero-3-phosphoethanolamine (n-C18:1) + H2O -> sn-Glycero-3-phosphoethanolamine + H+ + octadecenoate (n-C18:1)  (cytosol)
   Genes: g.1051.peg.3328

171. Lysophospholipase L2 (2-acylglycerophosphoglycerol, n-C12:0) (LPLIPAL2G120), EC 3.1.1.5
   2-Acyl-sn-glycero-3-phosphoglycerol (n-C12:0) + H2O -> laurate + Glycerophosphoglycerol + H+  (cytosol)
   Genes: g.1051.peg.3328

172. Lysophospholipase L2 (2-acylglycerophosphoglycerol, n-C14:0) (LPLIPAL2G140), EC 3.1.1.5
   2-Acyl-sn-glycero-3-phosphoglycerol (n-C14:0) + H2O -> Glycerophosphoglycerol + H+ + tetradecanoate (n-C14:0)  (cytosol)
   Genes: g.1051.peg.3328

173. Lysophospholipase L2 (2-acylglycerophosphoglycerol, n-C14:1) (LPLIPAL2G141), EC 3.1.1.5
   2-Acyl-sn-glycero-3-phosphoglycerol (n-C14:1) + H2O -> Glycerophosphoglycerol + H+ + tetradecenoate (n-C14:1)  (cytosol)
   Genes: g.1051.peg.3328

174. Lysophospholipase L2 (2-acylglycerophosphoglycerol, n-C16:0) (LPLIPAL2G160), EC 3.1.1.5
   2-Acyl-sn-glycero-3-phosphoglycerol (n-C16:0) + H2O -> Glycerophosphoglycerol + H+ + Hexadecanoate (n-C16:0)  (cytosol)
   Genes: g.1051.peg.3328

175. Lysophospholipase L2 (2-acylglycerophosphoglycerol, n-C16:1) (LPLIPAL2G161), EC 3.1.1.5
   2-Acyl-sn-glycero-3-phosphoglycerol (n-C16:1) + H2O -> Glycerophosphoglycerol + H+ + Hexadecenoate (n-C16:1)  (cytosol)
   Genes: g.1051.peg.3328

176. Lysophospholipase L2 (2-acylglycerophosphoglycerol, n-C18:0) (LPLIPAL2G180), EC 3.1.1.5
   2-Acyl-sn-glycero-3-phosphoglycerol (n-C18:0) + H2O -> Glycerophosphoglycerol + H+ + octadecanoate (n-C18:0)  (cytosol)
   Genes: g.1051.peg.3328

177. Lysophospholipase L2 (2-acylglycerophosphoglycerol, n-C18:1) (LPLIPAL2G181), EC 3.1.1.5
   2-Acyl-sn-glycero-3-phosphoglycerol (n-C18:1) + H2O -> Glycerophosphoglycerol + H+ + octadecenoate (n-C18:1)  (cytosol)
   Genes: g.1051.peg.3328

178. Phosphoethanolamine Cytidyltransferase (PETHCT), EC 2.7.7.14
   CTP + O-phosphonatoethanaminium(1-) + H+ -> CDP-ethanolamine(1-) + Diphosphate  (cytosol)
   Genes: g.1051.peg.38 or g.1051.peg.1206